Path2Models BMID000000140946: One carbon pool by folate
Organism: Spirochaeta smaragdinae (strain DSM 11293 / JCM 15392 / SEBR 4228)
20 reactions and 23 genes.
The model assigns no subsystems; reactions are grouped by the KEGG pathway of their KEGG reaction, so a group may be only a fragment of its pathway. Arrows are two-way because the pipeline did not curate directions.

- H(+) + (6R)-5,10-methylenetetrahydrofolate + dUMP + NADPH <=> dTMP + NADP(+) + (6S)-5,6,7,8-tetrahydrofolate in the intracellular. 5,10-methylenetetrahydrofolate,NADPH:dUMP C-methyltransferase (EC 2.1.1.148), encoded by Spirs_4106 or MetaCyc_GI0C_4161_MONOMER. KEGG R06613.
- (6R)-5,10-methylenetetrahydrofolate + dUMP <=> dTMP + dihydrofolate(2-) in the intracellular. 5,10-Methylenetetrahydrofolate:dUMP C-methyltransferase (EC 2.1.1.45), no gene assigned. KEGG R02101.
- H(+) + dihydrofolate(2-) + NADPH <=> NADP(+) + (6S)-5,6,7,8-tetrahydrofolate in the intracellular. 5,6,7,8-tetrahydrofolate:NADP+ oxidoreductase (EC 1.5.1.3), encoded by MetaCyc_GI0C_3904_MONOMER. KEGG R00939.
- (6R)-5,10-methylenetetrahydrofolate + NADP(+) <=> (6R)-5,10-methenyltetrahydrofolate + NADPH in the intracellular. 5,10-methylenetetrahydrofolate:NADP+ oxidoreductase (EC 1.5.1.5), encoded by Spirs_2429 or MetaCyc_GI0C_2465_MONOMER. KEGG R01220.
- H2O + (6R)-5,10-methenyltetrahydrofolate <=> H(+) + 10-formyltetrahydrofolate(2-) in the intracellular. 5,10-Methenyltetrahydrofolate 5-hydrolase (decyclizing) (EC 3.5.4.9, 6.3.4.3), encoded by Spirs_2429 or MetaCyc_GI0C_2465_MONOMER. KEGG R01655.
- 10-formyltetrahydrofolate(2-) + 5-amino-1-(5-phospho-D-ribosyl)imidazole-4-carboxamide(2-) <=> 5-formamido-1-(5-phospho-D-ribosyl)imidazole-4-carboxamide(2-) + (6S)-5,6,7,8-tetrahydrofolate in the intracellular. 10-Formyltetrahydrofolate:5'-phosphoribosyl-5-amino-4-imidazolecarboxamide formyltransferase (EC 2.1.2.3), encoded by Spirs_2377 or Spirs_2428 or Spirs_3984 or MetaCyc_GI0C_2412_MONOMER or MetaCyc_GI0C_2464_MONOMER. KEGG R04560.
- (6R)-5,10-methylenetetrahydrofolate + H2O + glycine <=> L-serine + (6S)-5,6,7,8-tetrahydrofolate in the intracellular. 5,10-Methylenetetrahydrofolate:glycine hydroxymethyltransferase (EC 2.1.2.1), encoded by Spirs_2146 or Spirs_2135 or MetaCyc_GI0C_2178_MONOMER. KEGG R00945.
- NH4(+) + dihydrolipoylprotein + (6R)-5,10-methylenetetrahydrofolate <=> (6S)-5,6,7,8-tetrahydrofolate + S(8)-aminomethyldihydrolipoylprotein in the intracellular. S-aminomethyldihydrolipoylprotein:(6S)-tetrahydrofolate aminomethyltransferase (ammonia-forming) (EC 2.1.2.10), encoded by Spirs_2135 or Spirs_2146. KEGG R04125.
- L-methionine zwitterion + (6S)-5,6,7,8-tetrahydrofolate <=> homocysteine zwitterion + 5-methyltetrahydrofolate(2-) in the intracellular. 5-Methyltetrahydrofolate:L-homocysteine S-methyltransferase (EC 2.1.1.13, 2.1.1.14), encoded by Spirs_0608 or Spirs_2845 or Spirs_0166 or Spirs_4285 or MetaCyc_GI0C_2788_MONOMER. KEGG R00946.
- 2 H(+) + 2 reduced ferredoxin + (6R)-5,10-methylenetetrahydrofolate <=> 2 oxidized ferredoxin + 5-methyltetrahydrofolate(2-) in the intracellular. 5-methyltetrahydrofolate:ferredoxin oxidoreductase (EC 1.5.7.1), no gene assigned. KEGG R01217.
- H(+) + 5-methyltetrahydrofolate(2-) + dimethyl sulfide <=> trimethylsulfonium + (6S)-5,6,7,8-tetrahydrofolate in the intracellular. Trimethylsulfonium:tetrahydrofolate N-methyltransferase (EC 2.1.1.19), no gene assigned. KEGG R02573.
- (6S)-5,6,7,8-tetrahydrofolate + N-formylmethionyl-tRNA(fMet) <=> 10-formyltetrahydrofolate(2-) + Met-tRNA(Met) in the intracellular. 10-Formyltetrahydrofolate:L-methionyl-tRNA N-formyltransferase (EC 2.1.2.9), encoded by Spirs_1655. KEGG R03940.
- ATP + formate + (6S)-5,6,7,8-tetrahydrofolate <=> 10-formyltetrahydrofolate(2-) + ADP + phosphate in the intracellular. Formate:tetrahydrofolate ligase (ADP-forming) (EC 3.5.4.9, 6.3.4.3), encoded by Spirs_3984 or Spirs_2377 or Spirs_2428 or MetaCyc_GI0C_4038_MONOMER. KEGG R00943.
- H(+) + N(2)-formyl-N(1)-(5-phospho-D-ribosyl)glycinamide(2-) + (6S)-5,6,7,8-tetrahydrofolate <=> 10-formyltetrahydrofolate(2-) + N(1)-(5-phospho-D-ribosyl)glycinamide(1-) in the intracellular. 10-Formyltetrahydrofolate:5'-phosphoribosylglycinamide formyltransferase (EC 2.1.2.2), encoded by Spirs_2377 or Spirs_2428 or Spirs_3984 or MetaCyc_GI0C_3168_MONOMER. KEGG R04325.
- H2O + 10-formyltetrahydrofolate(2-) <=> H(+) + formate + (6S)-5,6,7,8-tetrahydrofolate in the intracellular. 10-Formyltetrahydrofolate amidohydrolase (EC 3.5.1.10), no gene assigned. KEGG R00944.
- D-alanine zwitterion + (6R)-5,10-methylenetetrahydrofolate + H2O <=> 2-methylserine zwitterion + (6S)-5,6,7,8-tetrahydrofolate in the intracellular. 5,10-Methylenetetrahydrofolate:D-alanine 2-hydroxymethyltransferase (EC 2.1.2.7), encoded by Spirs_2135 or Spirs_2146. KEGG R01225.
- H(+) + NADH(2-) + (6R)-5,10-methylenetetrahydrofolate <=> 5-methyltetrahydrofolate(2-) + NAD(+) in the intracellular. 5-methyltetrahydrofolate:NAD+ oxidoreductase (EC 1.5.1.20), encoded by MetaCyc_GI0C_4340_MONOMER. KEGG R07168.
- (6R)-5,10-methylenetetrahydrofolate + NAD(+) <=> NADH(2-) + (6R)-5,10-methenyltetrahydrofolate in the intracellular. 5,10-methylenetetrahydrofolate:NAD+ oxidoreductase (EC 1.5.1.15, 1.5.1.5), encoded by Spirs_2429 or MetaCyc_GI0C_2465_MONOMER. KEGG R01218.
- H(+) + ATP + 5-Formyltetrahydrofolate <=> H(+) + (6R)-5,10-methenyltetrahydrofolate + ADP + phosphate in the intracellular. 5-Formyltetrahydrofolate cyclo-ligase (ADP-forming) (EC 6.3.3.2), encoded by Spirs_1643. KEGG R02301.
- H2O + (6R)-5,10-methenyltetrahydrofolate <=> H(+) + 5-Formyltetrahydrofolate in the intracellular. S-Aminomethyldihydrolipoylprotein:(6S)-tetrahydrofolate aminomethyltransferase (ammonia-forming) (EC 2.1.2.10), encoded by Spirs_2135. KEGG R02300.